Fatty acid oxidation in Homo sapiens (part 3 of 7)
Subsystem of ecModel_batch (SysBioChalmers/EnzymeConstrained_humanModels), a genome-scale metabolic model of Homo sapiens. It holds 961 reactions and 56 genes.

326. Trans-Hexadec-2-Enoyl Coenzyme A Reductase (arm) (arm_r0309)
   NADP+ + palmitoyl-CoA → pmet_r0309  (mitochondria)
   Genes: PECR or MECR

327. Trans-Hexadec-2-Enoyl Coenzyme A Reductase (No1) (r0309No1)
   8.7627e-05 prot_Q9BY49 [extracellular] + pmet_r0309 [mitochondria] → (2E)-hexadecenoyl-CoA [mitochondria] + H+ [mitochondria] + NADPH [mitochondria]
   Genes: PECR

328. Trans-Hexadec-2-Enoyl Coenzyme A Reductase (No2) (r0309No2)
   2.9301e-06 prot_Q9BV79 [extracellular] + pmet_r0309 [mitochondria] → (2E)-hexadecenoyl-CoA [mitochondria] + H+ [mitochondria] + NADPH [mitochondria]
   Genes: MECR

329. Palmitoyl Coenzyme A:Oxygen 2-Oxidoreductase (arm) (arm_r0310)
   palmitoyl-CoA + ubiquinone → pmet_r0310  (mitochondria)
   Genes: ACADVL or ACOX3 or ACADM or ACOX1

330. Palmitoyl Coenzyme A:Oxygen 2-Oxidoreductase (No1) (r0310No1)
   0.00012801 prot_P49748 [extracellular] + pmet_r0310 [mitochondria] → (2E)-hexadecenoyl-CoA [mitochondria] + ubiquinol [mitochondria]
   Genes: ACADVL

331. Palmitoyl Coenzyme A:Oxygen 2-Oxidoreductase (No2) (r0310No2)
   3.5613e-06 prot_O15254 [extracellular] + pmet_r0310 [mitochondria] → (2E)-hexadecenoyl-CoA [mitochondria] + ubiquinol [mitochondria]
   Genes: ACOX3

332. Palmitoyl Coenzyme A:Oxygen 2-Oxidoreductase (No3) (r0310No3)
   1.4468e-05 prot_P11310 [extracellular] + pmet_r0310 [mitochondria] → (2E)-hexadecenoyl-CoA [mitochondria] + ubiquinol [mitochondria]
   Genes: ACADM

333. Palmitoyl Coenzyme A:Oxygen 2-Oxidoreductase (No4) (r0310No4)
   3.5613e-06 prot_Q15067 [extracellular] + pmet_r0310 [mitochondria] → (2E)-hexadecenoyl-CoA [mitochondria] + ubiquinol [mitochondria]
   Genes: ACOX1

334. Fatty Acid Beta Oxidation (C16->C14), Mitochondrial (No1) (FAOXC16C14mNo1)
   CoA [mitochondria] + FAD [mitochondria] + H2O [mitochondria] + NAD+ [mitochondria] + palmitoyl-CoA [mitochondria] + 1.8769e-05 prot_P49748 [extracellular] + 1.8769e-05 prot_P40939 [extracellular] + 1.8769e-05 prot_P55084 [extracellular] → acetyl-CoA [mitochondria] + FADH2 [mitochondria] + H+ [mitochondria] + myristoyl-CoA [mitochondria] + NADH [mitochondria]
   Genes: ACADVL and HADHA and HADHB

335. Beta Oxidation of Long Chain Fatty Acid (arm) (arm_FAOXC140)
   6 CoA + 6 FAD + 6 H2O + myristoyl-CoA + 6 NAD+ → pmet_FAOXC140  (mitochondria)
   Genes: ACADM or ACADS

336. Beta Oxidation of Long Chain Fatty Acid (No1) (FAOXC140No1)
   1.4468e-05 prot_P11310 [extracellular] + pmet_FAOXC140 [mitochondria] → 7 acetyl-CoA [mitochondria] + 6 FADH2 [mitochondria] + 6 H+ [mitochondria] + 6 NADH [mitochondria]
   Genes: ACADM

337. Beta Oxidation of Long Chain Fatty Acid (No2) (FAOXC140No2)
   6.825e-06 prot_P16219 [extracellular] + pmet_FAOXC140 [mitochondria] → 7 acetyl-CoA [mitochondria] + 6 FADH2 [mitochondria] + 6 H+ [mitochondria] + 6 NADH [mitochondria]
   Genes: ACADS

338. Trans-Tetradec-2-Enoyl Coenzyme A Reductase (arm) (arm_r0652)
   myristoyl-CoA + NADP+ → pmet_r0652  (mitochondria)
   Genes: PECR or MECR

339. Trans-Tetradec-2-Enoyl Coenzyme A Reductase (No1) (r0652No1)
   8.7627e-05 prot_Q9BY49 [extracellular] + pmet_r0652 [mitochondria] → (2E)-tetradecenoyl-CoA [mitochondria] + H+ [mitochondria] + NADPH [mitochondria]
   Genes: PECR

340. Trans-Tetradec-2-Enoyl Coenzyme A Reductase (reversible) (arm) (arm_r0652_REV)
   (2E)-tetradecenoyl-CoA + H+ + NADPH → pmet_r0652_REV  (mitochondria)
   Genes: PECR or MECR

341. Trans-Tetradec-2-Enoyl Coenzyme A Reductase (reversible) (No1) (r0652_REVNo1)
   8.7627e-05 prot_Q9BY49 [extracellular] + pmet_r0652_REV [mitochondria] → myristoyl-CoA [mitochondria] + NADP+ [mitochondria]
   Genes: PECR

342. Acyl-CoA Oxidase (arm) (arm_r1449)
   myristoyl-CoA + ubiquinone → pmet_r1449  (mitochondria)
   Genes: ACOX3 or ACOX1

343. Acyl-CoA Oxidase (No1) (r1449No1)
   12.8601 prot_O15254 [extracellular] + pmet_r1449 [mitochondria] → (2E)-tetradecenoyl-CoA [mitochondria] + ubiquinol [mitochondria]
   Genes: ACOX3

344. Acyl-CoA Oxidase (No2) (r1449No2)
   12.8601 prot_Q15067 [extracellular] + pmet_r1449 [mitochondria] → (2E)-tetradecenoyl-CoA [mitochondria] + ubiquinol [mitochondria]
   Genes: ACOX1

345. Fatty Acid Beta Oxidation (C14->C12), Mitochondrial (No1) (FAOXC14C12mNo1)
   CoA [mitochondria] + FAD [mitochondria] + H2O [mitochondria] + myristoyl-CoA [mitochondria] + NAD+ [mitochondria] + 6.825e-06 prot_P49748 [extracellular] + 6.825e-06 prot_P40939 [extracellular] + 6.825e-06 prot_P55084 [extracellular] → acetyl-CoA [mitochondria] + FADH2 [mitochondria] + H+ [mitochondria] + lauroyl-CoA [mitochondria] + NADH [mitochondria]
   Genes: ACADVL and HADHA and HADHB

346. Trans-Dodec-2-Enoyl Coenzyme A Reductase (arm) (arm_r0638)
   lauroyl-CoA + NADP+ → pmet_r0638  (mitochondria)
   Genes: PECR or MECR

347. Trans-Dodec-2-Enoyl Coenzyme A Reductase (No1) (r0638No1)
   8.7627e-05 prot_Q9BY49 [extracellular] + pmet_r0638 [mitochondria] → (2E)-dodecenoyl-CoA [mitochondria] + H+ [mitochondria] + NADPH [mitochondria]
   Genes: PECR

348. Trans-Dodec-2-Enoyl Coenzyme A Reductase (reversible) (arm) (arm_r0638_REV)
   (2E)-dodecenoyl-CoA + H+ + NADPH → pmet_r0638_REV  (mitochondria)
   Genes: PECR or MECR

349. Trans-Dodec-2-Enoyl Coenzyme A Reductase (reversible) (No1) (r0638_REVNo1)
   8.7627e-05 prot_Q9BY49 [extracellular] + pmet_r0638_REV [mitochondria] → lauroyl-CoA [mitochondria] + NADP+ [mitochondria]
   Genes: PECR

350. Acyl-CoA Oxidase (arm) (arm_r1447)
   lauroyl-CoA + ubiquinone → pmet_r1447  (mitochondria)
   Genes: ACOX3 or ACOX1

351. Acyl-CoA Oxidase (No1) (r1447No1)
   12.8601 prot_O15254 [extracellular] + pmet_r1447 [mitochondria] → (2E)-dodecenoyl-CoA [mitochondria] + ubiquinol [mitochondria]
   Genes: ACOX3

352. Acyl-CoA Oxidase (No2) (r1447No2)
   12.8601 prot_Q15067 [extracellular] + pmet_r1447 [mitochondria] → (2E)-dodecenoyl-CoA [mitochondria] + ubiquinol [mitochondria]
   Genes: ACOX1

353. Fatty Acid Beta Oxidation (C12->C10), Mitochondrial (No1) (FAOXC12C10mNo1)
   CoA [mitochondria] + FAD [mitochondria] + H2O [mitochondria] + lauroyl-CoA [mitochondria] + NAD+ [mitochondria] + 1.5288e-07 prot_P11310 [extracellular] + 1.5288e-07 prot_P30084 [extracellular] + 1.5288e-07 prot_Q16836 [extracellular] + 1.5288e-07 prot_P42765 [extracellular] → acetyl-CoA [mitochondria] + decanoyl-CoA [mitochondria] + FADH2 [mitochondria] + H+ [mitochondria] + NADH [mitochondria]
   Genes: ACADM and ECHS1 and HADH and ACAA2

354. Trans-Dec-2-Enoyl Coenzyme A Reductase (arm) (arm_r0735)
   decanoyl-CoA + NADP+ → pmet_r0735  (mitochondria)
   Genes: PECR or MECR

355. Trans-Dec-2-Enoyl Coenzyme A Reductase (No1) (r0735No1)
   8.7627e-05 prot_Q9BY49 [extracellular] + pmet_r0735 [mitochondria] → (2E)-decenoyl-CoA [mitochondria] + H+ [mitochondria] + NADPH [mitochondria]
   Genes: PECR

356. Fatty Acid Beta Oxidation (C10:1->C8), Mitochondrial (No1) (FAOXC101C8mNo1)
   (2E)-decenoyl-CoA [mitochondria] + CoA [mitochondria] + H2O [mitochondria] + NAD+ [mitochondria] + 1.5288e-07 prot_P30084 [extracellular] + 1.5288e-07 prot_Q16836 [extracellular] + 1.5288e-07 prot_P42765 [extracellular] → acetyl-CoA [mitochondria] + H+ [mitochondria] + NADH [mitochondria] + octanoyl-CoA [mitochondria]
   Genes: ECHS1 and HADH and ACAA2

357. Trans-Dec-2-Enoyl Coenzyme A Reductase (reversible) (arm) (arm_r0735_REV)
   (2E)-decenoyl-CoA + H+ + NADPH → pmet_r0735_REV  (mitochondria)
   Genes: PECR or MECR

358. Trans-Dec-2-Enoyl Coenzyme A Reductase (reversible) (No1) (r0735_REVNo1)
   8.7627e-05 prot_Q9BY49 [extracellular] + pmet_r0735_REV [mitochondria] → decanoyl-CoA [mitochondria] + NADP+ [mitochondria]
   Genes: PECR

359. Acyl-CoA Oxidase (arm) (arm_r1451)
   decanoyl-CoA + ubiquinone → pmet_r1451  (mitochondria)
   Genes: ACOX3 or ACOX1

360. Acyl-CoA Oxidase (No1) (r1451No1)
   0.00018155 prot_O15254 [extracellular] + pmet_r1451 [mitochondria] → (2E)-decenoyl-CoA [mitochondria] + ubiquinol [mitochondria]
   Genes: ACOX3

361. Acyl-CoA Oxidase (No2) (r1451No2)
   0.00018155 prot_Q15067 [extracellular] + pmet_r1451 [mitochondria] → (2E)-decenoyl-CoA [mitochondria] + ubiquinol [mitochondria]
   Genes: ACOX1

362. Fatty Acid Beta Oxidation (C10->Ohc10), Mitochondrial (No1) (FAOXC10C10OHmNo1)
   decanoyl-CoA [mitochondria] + FAD [mitochondria] + H2O [mitochondria] + 2.3742e-05 prot_P11310 [extracellular] + 2.3742e-05 prot_P30084 [extracellular] → (S)-hydroxydecanoyl-CoA [mitochondria] + FADH2 [mitochondria]
   Genes: ACADM and ECHS1

363. Fatty Acid Beta Oxidation (C10->C8), Mitochondrial (No1) (FAOXC10C8mNo1)
   CoA [mitochondria] + decanoyl-CoA [mitochondria] + FAD [mitochondria] + H2O [mitochondria] + NAD+ [mitochondria] + 1.5288e-07 prot_P11310 [extracellular] + 1.5288e-07 prot_P30084 [extracellular] + 1.5288e-07 prot_Q16836 [extracellular] + 1.5288e-07 prot_P42765 [extracellular] → acetyl-CoA [mitochondria] + FADH2 [mitochondria] + H+ [mitochondria] + NADH [mitochondria] + octanoyl-CoA [mitochondria]
   Genes: ACADM and ECHS1 and HADH and ACAA2

364. Trans-Dec-2-Enoyl Coenzyme A Reductase (reversible) (No2) (r0735_REVNo2)
   0.0016244 prot_Q9BV79 [extracellular] + pmet_r0735_REV [mitochondria] → decanoyl-CoA [mitochondria] + NADP+ [mitochondria]
   Genes: MECR

365. Trans-Dec-2-Enoyl Coenzyme A Reductase (No2) (r0735No2)
   2.9301e-06 prot_Q9BV79 [extracellular] + pmet_r0735 [mitochondria] → (2E)-decenoyl-CoA [mitochondria] + H+ [mitochondria] + NADPH [mitochondria]
   Genes: MECR

366. Fatty Acid Beta Oxidation (C12->Ohc12), Mitochondrial (No1) (FAOXC12C12OHmNo1)
   FAD [mitochondria] + H2O [mitochondria] + lauroyl-CoA [mitochondria] + 1.4468e-05 prot_P11310 [extracellular] + 1.4468e-05 prot_P30084 [extracellular] → (S)-3-hydroxydodecanoyl-CoA [mitochondria] + FADH2 [mitochondria]
   Genes: ACADM and ECHS1

367. Trans-Dodec-2-Enoyl Coenzyme A Reductase (reversible) (No2) (r0638_REVNo2)
   0.0016244 prot_Q9BV79 [extracellular] + pmet_r0638_REV [mitochondria] → lauroyl-CoA [mitochondria] + NADP+ [mitochondria]
   Genes: MECR

368. Trans-Dodec-2-Enoyl Coenzyme A Reductase (No2) (r0638No2)
   2.9301e-06 prot_Q9BV79 [extracellular] + pmet_r0638 [mitochondria] → (2E)-dodecenoyl-CoA [mitochondria] + H+ [mitochondria] + NADPH [mitochondria]
   Genes: MECR

369. Fatty Acid Beta Oxidation (C14->C14Oh), Mitochondrial (No1) (FAOXC14C14OHmNo1)
   FAD [mitochondria] + H2O [mitochondria] + myristoyl-CoA [mitochondria] + 2.3837e-06 prot_P49748 [extracellular] + 2.3837e-06 prot_P40939 [extracellular] → (S)-3-hydroxytetradecanoyl-CoA [mitochondria] + FADH2 [mitochondria]
   Genes: ACADVL and HADHA

370. Carnitine Transferase (reversible) (No1) (TTDCPT2_REVNo1)
   L-carnitine [mitochondria] + myristoyl-CoA [mitochondria] + 0.0057438 prot_P23786 [extracellular] → CoA [mitochondria] + tetradecenoylcarnitine(5) [mitochondria]
   Genes: CPT2

371. Carnitine Transferase (No1) (TTDCPT2No1)
   CoA [mitochondria] + tetradecenoylcarnitine(5) [mitochondria] + 0.0057438 prot_P23786 [extracellular] → L-carnitine [mitochondria] + myristoyl-CoA [mitochondria]
   Genes: CPT2

372. Transport of Octadecenoyl Coenzyme A into Mitochondrial Matrix (reversible) (No1) (C181CPT2_REVNo1)
   L-carnitine [mitochondria] + oleoyl-CoA [mitochondria] + 0.0057438 prot_P23786 [extracellular] → CoA [mitochondria] + octadecenoylcarnitine(5) [mitochondria]
   Genes: CPT2

373. Transport of Octadecenoyl Coenzyme A into Mitochondrial Matrix (No1) (C181CPT2No1)
   CoA [mitochondria] + octadecenoylcarnitine(5) [mitochondria] + 0.0057438 prot_P23786 [extracellular] → L-carnitine [mitochondria] + oleoyl-CoA [mitochondria]
   Genes: CPT2

374. Carnitine Transferase (reversible) (No1) (ELAIDCPT2_REVNo1)
   (2E)-octadecenoyl-CoA [mitochondria] + L-carnitine [mitochondria] + 0.0057438 prot_P23786 [extracellular] → (9E)-octadecenoylcarnitine [mitochondria] + CoA [mitochondria]
   Genes: CPT2

375. Carnitine Transferase (No1) (ELAIDCPT2No1)
   (9E)-octadecenoylcarnitine [mitochondria] + CoA [mitochondria] + 0.0057438 prot_P23786 [extracellular] → (2E)-octadecenoyl-CoA [mitochondria] + L-carnitine [mitochondria]
   Genes: CPT2

376. Beta Oxidation Fatty Acid (arm) (arm_FAOXC1811601m)
   (2E)-octadecenoyl-CoA + 5 CoA + 4 FAD + 5 H2O + 5 NAD+ → pmet_FAOXC1811601m  (mitochondria)
   Genes: ACADM or ACADS

377. Beta Oxidation Fatty Acid (No1) (FAOXC1811601mNo1)
   1.4468e-05 prot_P11310 [extracellular] + pmet_FAOXC1811601m [mitochondria] → 5 acetyl-CoA [mitochondria] + 4 FADH2 [mitochondria] + 5 H+ [mitochondria] + 5 NADH [mitochondria] + octanoyl-CoA [mitochondria]
   Genes: ACADM

378. Beta Oxidation Fatty Acid (No2) (FAOXC1811601mNo2)
   6.825e-06 prot_P16219 [extracellular] + pmet_FAOXC1811601m [mitochondria] → 5 acetyl-CoA [mitochondria] + 4 FADH2 [mitochondria] + 5 H+ [mitochondria] + 5 NADH [mitochondria] + octanoyl-CoA [mitochondria]
   Genes: ACADS

379. Carnitine Transferase (reversible) (No1) (LNLNCACPT2_REVNo1)
   L-carnitine [mitochondria] + linolenoyl-CoA [mitochondria] + 0.0057438 prot_P23786 [extracellular] → CoA [mitochondria] + Alpha-Linolenyl Carnitine [mitochondria]
   Genes: CPT2

380. Carnitine Transferase (No1) (LNLNCACPT2No1)
   CoA [mitochondria] + Alpha-Linolenyl Carnitine [mitochondria] + 0.0057438 prot_P23786 [extracellular] → L-carnitine [mitochondria] + linolenoyl-CoA [mitochondria]
   Genes: CPT2

381. R Group Transport into the Mitochondria (reversible) (No1) (RTOTAL2CRNCPT2_REVNo1)
   L-carnitine [mitochondria] + R Total 2 Coenzyme A [mitochondria] + 0.0057438 prot_P23786 [extracellular] → CoA [mitochondria] + R Total 2 Carnitine [mitochondria]
   Genes: CPT2

382. R Group Transport into the Mitochondria (No1) (RTOTAL2CRNCPT2No1)
   CoA [mitochondria] + R Total 2 Carnitine [mitochondria] + 0.0057438 prot_P23786 [extracellular] → L-carnitine [mitochondria] + R Total 2 Coenzyme A [mitochondria]
   Genes: CPT2

383. R Group Transport into the Mitochondria (reversible) (No1) (RTOTAL3CRNCPT2_REVNo1)
   L-carnitine [mitochondria] + R Total 3 Coenzyme A [mitochondria] + 0.0057438 prot_P23786 [extracellular] → CoA [mitochondria] + R Total 3 Carnitine [mitochondria]
   Genes: CPT2

384. R Group Transport into the Mitochondria (No1) (RTOTAL3CRNCPT2No1)
   CoA [mitochondria] + R Total 3 Carnitine [mitochondria] + 0.0057438 prot_P23786 [extracellular] → L-carnitine [mitochondria] + R Total 3 Coenzyme A [mitochondria]
   Genes: CPT2

385. R Group Transport into the Mitochondria (reversible) (No1) (RTOTALCRNCPT2_REVNo1)
   L-carnitine [mitochondria] + R Total Coenzyme A [mitochondria] + 0.0057438 prot_P23786 [extracellular] → CoA [mitochondria] + R Total Carnitine [mitochondria]
   Genes: CPT2

386. R Group Transport into the Mitochondria (No1) (RTOTALCRNCPT2No1)
   CoA [mitochondria] + R Total Carnitine [mitochondria] + 0.0057438 prot_P23786 [extracellular] → L-carnitine [mitochondria] + R Total Coenzyme A [mitochondria]
   Genes: CPT2

387. Carnitine Transferase (reversible) (No1) (TETPENT3CPT2_REVNo1)
   L-carnitine [mitochondria] + (9Z,12Z,15Z,18Z,21Z)-tetracosapentaenoyl-CoA [mitochondria] + 0.0057438 prot_P23786 [extracellular] → CoA [mitochondria] + (9Z,12Z,15Z,18Z,21Z)-tetracosapentaenoylcarnitine [mitochondria]
   Genes: CPT2

388. Transport into the Mitochondria (Carnitine) (reversible) (TETPENT3CRNt_REV)
   (9Z,12Z,15Z,18Z,21Z)-tetracosapentaenoylcarnitine [mitochondria] → (9Z,12Z,15Z,18Z,21Z)-tetracosapentaenoylcarnitine [cytosol]
   Genes: SLC25A20

389. Transport into the Mitochondria (Carnitine) (TETPENT3CRNt)
   (9Z,12Z,15Z,18Z,21Z)-tetracosapentaenoylcarnitine [cytosol] → (9Z,12Z,15Z,18Z,21Z)-tetracosapentaenoylcarnitine [mitochondria]
   Genes: SLC25A20

390. Carnitine Transferase (No1) (TETPENT3CPT2No1)
   CoA [mitochondria] + (9Z,12Z,15Z,18Z,21Z)-tetracosapentaenoylcarnitine [mitochondria] + 0.0057438 prot_P23786 [extracellular] → L-carnitine [mitochondria] + (9Z,12Z,15Z,18Z,21Z)-tetracosapentaenoyl-CoA [mitochondria]
   Genes: CPT2

391. Carnitine Transferase (reversible) (No1) (TETPENT6CPT2_REVNo1)
   L-carnitine [mitochondria] + (6Z,9Z,12Z,15Z,18Z)-tetracosapentaenoyl-CoA [mitochondria] + 0.0057438 prot_P23786 [extracellular] → CoA [mitochondria] + (6Z,9Z,12Z,15Z,18Z)-tetracosapentaenoylcarnitine [mitochondria]
   Genes: CPT2

392. Transport into the Mitochondria (Carnitine) (reversible) (TETPENT6CRNt_REV), EC 3.6.1.15
   (6Z,9Z,12Z,15Z,18Z)-tetracosapentaenoylcarnitine [mitochondria] → (6Z,9Z,12Z,15Z,18Z)-tetracosapentaenoylcarnitine [cytosol]
   Genes: SLC25A20

393. Transport into the Mitochondria (Carnitine) (TETPENT6CRNt), EC 3.6.1.15
   (6Z,9Z,12Z,15Z,18Z)-tetracosapentaenoylcarnitine [cytosol] → (6Z,9Z,12Z,15Z,18Z)-tetracosapentaenoylcarnitine [mitochondria]
   Genes: SLC25A20

394. Carnitine Transferase (No1) (TETPENT6CPT2No1)
   CoA [mitochondria] + (6Z,9Z,12Z,15Z,18Z)-tetracosapentaenoylcarnitine [mitochondria] + 0.0057438 prot_P23786 [extracellular] → L-carnitine [mitochondria] + (6Z,9Z,12Z,15Z,18Z)-tetracosapentaenoyl-CoA [mitochondria]
   Genes: CPT2

395. Carnitine Transferase (reversible) (No1) (TETTET6CPT2_REVNo1)
   L-carnitine [mitochondria] + (9Z,12Z,15Z,18Z)-tetracosatetraenoyl-CoA [mitochondria] + 0.0057438 prot_P23786 [extracellular] → CoA [mitochondria] + (9Z,12Z,15Z,18Z)-tetracosatetraenoylcarnitine [mitochondria]
   Genes: CPT2

396. Transport into the Mitochondria (Carnitine) (reversible) (TETTET6CRNt_REV)
   (9Z,12Z,15Z,18Z)-tetracosatetraenoylcarnitine [mitochondria] → (9Z,12Z,15Z,18Z)-tetracosatetraenoylcarnitine [cytosol]
   Genes: SLC25A20

397. Transport into the Mitochondria (Carnitine) (TETTET6CRNt)
   (9Z,12Z,15Z,18Z)-tetracosatetraenoylcarnitine [cytosol] → (9Z,12Z,15Z,18Z)-tetracosatetraenoylcarnitine [mitochondria]
   Genes: SLC25A20

398. Carnitine Transferase (No1) (TETTET6CPT2No1)
   CoA [mitochondria] + (9Z,12Z,15Z,18Z)-tetracosatetraenoylcarnitine [mitochondria] + 0.0057438 prot_P23786 [extracellular] → L-carnitine [mitochondria] + (9Z,12Z,15Z,18Z)-tetracosatetraenoyl-CoA [mitochondria]
   Genes: CPT2

399. Transport of 11-Octadecenoyl Carnitine into the Mitochondrial Matrix (reversible) (No1) (OCD11CRNCPT2_REVNo1)
   L-carnitine [mitochondria] + 11-Octadecenoyl Coenzyme A [mitochondria] + 0.0057438 prot_P23786 [extracellular] → CoA [mitochondria] + 11-Octadecenoyl Carnitine [mitochondria]
   Genes: CPT2

400. Beta Oxidation of Fatty Acid (arm) (arm_FAOXC183803m)
   5 CoA + 2 FAD + 5 H2O + linolenoyl-CoA + 5 NAD+ → pmet_FAOXC183803m  (mitochondria)
   Genes: ACADM or ACADS

401. Beta Oxidation of Fatty Acid (No1) (FAOXC183803mNo1)
   1.4468e-05 prot_P11310 [extracellular] + pmet_FAOXC183803m [mitochondria] → 5 acetyl-CoA [mitochondria] + 2 FADH2 [mitochondria] + 5 H+ [mitochondria] + 5 NADH [mitochondria] + octanoyl-CoA [mitochondria]
   Genes: ACADM

402. Beta Oxidation of Fatty Acid (No2) (FAOXC183803mNo2)
   6.825e-06 prot_P16219 [extracellular] + pmet_FAOXC183803m [mitochondria] → 5 acetyl-CoA [mitochondria] + 2 FADH2 [mitochondria] + 5 H+ [mitochondria] + 5 NADH [mitochondria] + octanoyl-CoA [mitochondria]
   Genes: ACADS

403. Fatty Acid Beta Oxidation (C18:3->C16:3), Mitochondrial (No1) (FAOXC183C163mNo1)
   CoA [mitochondria] + FAD [mitochondria] + H2O [mitochondria] + linolenoyl-CoA [mitochondria] + NAD+ [mitochondria] + 6.825e-06 prot_P49748 [extracellular] + 6.825e-06 prot_P40939 [extracellular] + 6.825e-06 prot_P55084 [extracellular] → acetyl-CoA [mitochondria] + FADH2 [mitochondria] + H+ [mitochondria] + NADH [mitochondria] + 7,10,13-Hexadecatrienoyl Coenzyme A [mitochondria]
   Genes: ACADVL and HADHA and HADHB

404. Fatty Acid Beta Oxidation (C16:3->C14:3), Mitochondrial (No1) (FAOXC163C143mNo1)
   CoA [mitochondria] + FAD [mitochondria] + H2O [mitochondria] + NAD+ [mitochondria] + 7,10,13-Hexadecatrienoyl Coenzyme A [mitochondria] + 6.825e-06 prot_P49748 [extracellular] + 6.825e-06 prot_P40939 [extracellular] + 6.825e-06 prot_P55084 [extracellular] → acetyl-CoA [mitochondria] + FADH2 [mitochondria] + H+ [mitochondria] + NADH [mitochondria] + 5,8,11-Tetradecatrienoyl Coenzyme A [mitochondria]
   Genes: ACADVL and HADHA and HADHB

405. Fatty Acid Beta Oxidation (C14:3->C12:3), Mitochondrial (No1) (FAOXC143C123mNo1)
   CoA [mitochondria] + FAD [mitochondria] + H2O [mitochondria] + NAD+ [mitochondria] + 5,8,11-Tetradecatrienoyl Coenzyme A [mitochondria] + 6.825e-06 prot_P49748 [extracellular] + 6.825e-06 prot_P40939 [extracellular] + 6.825e-06 prot_P55084 [extracellular] → acetyl-CoA [mitochondria] + FADH2 [mitochondria] + H+ [mitochondria] + NADH [mitochondria] + 3,6,9-Dodecatrienoyl Coenzyme A [mitochondria]
   Genes: ACADVL and HADHA and HADHB

406. Isomerization (C12:3), Mitochondrial (No1) (FAOXC123mNo1)
   3,6,9-Dodecatrienoyl Coenzyme A [mitochondria] + 1.0175e-05 prot_P42126 [extracellular] → 2,6,9-Dodecatrienoyl Coenzyme A [mitochondria]
   Genes: ECI1

407. Fatty Acid Beta Oxidation (C12:3->C10:2), Mitochondrial (No1) (FAOXC123C102mNo1)
   CoA [mitochondria] + H2O [mitochondria] + NAD+ [mitochondria] + 2,6,9-Dodecatrienoyl Coenzyme A [mitochondria] + 1.5288e-07 prot_P30084 [extracellular] + 1.5288e-07 prot_Q16836 [extracellular] + 1.5288e-07 prot_P42765 [extracellular] → acetyl-CoA [mitochondria] + H+ [mitochondria] + NADH [mitochondria] + 4,7-Decadienoyl Coenzyme A [mitochondria]
   Genes: ECHS1 and HADH and ACAA2

408. Fatty Acid Beta Oxidation (C10:2->C10:3), Mitochondrial (No1) (FAOXC102C103mNo1)
   FAD [mitochondria] + 4,7-Decadienoyl Coenzyme A [mitochondria] + 1.4468e-05 prot_P11310 [extracellular] → FADH2 [mitochondria] + 2,4,7-Decatrienoyl Coenzyme A [mitochondria]
   Genes: ACADM

409. Fatty Acid Beta Oxidation (C10:3->C10:2), Mitochondrial (No1) (FAOXC103C102mNo1)
   H+ [mitochondria] + NADPH [mitochondria] + 2,4,7-Decatrienoyl Coenzyme A [mitochondria] + 2.924e-05 prot_Q16698 [extracellular] → NADP+ [mitochondria] + 3,7-Decadienoyl Coenzyme A [mitochondria]
   Genes: DECR1

410. Isomerization (C10:2), Mitochondrial (No1) (FAOXC102mNo1)
   3,7-Decadienoyl Coenzyme A [mitochondria] + 1.0175e-05 prot_P42126 [extracellular] → 2,7-Decadienoyl Coenzyme A [mitochondria]
   Genes: ECI1

411. Fatty Acid Beta Oxidation (C10:2->C8:1), Mitochondrial (No1) (FAOXC102C81mNo1)
   CoA [mitochondria] + H2O [mitochondria] + NAD+ [mitochondria] + 2,7-Decadienoyl Coenzyme A [mitochondria] + 1.5288e-07 prot_P30084 [extracellular] + 1.5288e-07 prot_Q16836 [extracellular] + 1.5288e-07 prot_P42765 [extracellular] → acetyl-CoA [mitochondria] + H+ [mitochondria] + NADH [mitochondria] + 5-Octenoyl Coenzyme A [mitochondria]
   Genes: ECHS1 and HADH and ACAA2

412. Fatty Acid Beta Oxidation (C8:1->C6:1), Mitochondrial (No1) (FAOXC81C61mNo1)
   CoA [mitochondria] + FAD [mitochondria] + H2O [mitochondria] + NAD+ [mitochondria] + 5-Octenoyl Coenzyme A [mitochondria] + 1.5288e-07 prot_P11310 [extracellular] + 1.5288e-07 prot_P30084 [extracellular] + 1.5288e-07 prot_Q16836 [extracellular] + 1.5288e-07 prot_P42765 [extracellular] → acetyl-CoA [mitochondria] + FADH2 [mitochondria] + H+ [mitochondria] + NADH [mitochondria] + 3-Hexenoyl Coenzyme A [mitochondria]
   Genes: ACADM and ECHS1 and HADH and ACAA2

413. Isomerization (C6:1), Mitochondrial (No1) (FAOXC61mNo1)
   3-Hexenoyl Coenzyme A [mitochondria] + 1.0175e-05 prot_P42126 [extracellular] → (2E)-hexenoyl-CoA [mitochondria]
   Genes: ECI1

414. Hydrolysis of 7, 10, 13-Hexadecatrienoylcoa to 7, 10, 13-Hexadecatrienoic Acid (arm) (arm_HEXDTRm)
   H2O + 7,10,13-Hexadecatrienoyl Coenzyme A → pmet_HEXDTRm  (mitochondria)
   Genes: ACOT7 or ACOT8 or ACOT13 or ACOT2

415. Hydrolysis of 7, 10, 13-Hexadecatrienoylcoa to 7, 10, 13-Hexadecatrienoic Acid (No1) (HEXDTRmNo1)
   8.4175e-07 prot_O00154 [extracellular] + pmet_HEXDTRm [mitochondria] → CoA [mitochondria] + H+ [mitochondria] + (Z,Z,Z)-7,10,13-Hexadecatrienoic Acid [mitochondria]
   Genes: ACOT7

416. Hydrolysis of 7, 10, 13-Hexadecatrienoylcoa to 7, 10, 13-Hexadecatrienoic Acid (No2) (HEXDTRmNo2)
   1.5964e-07 prot_O14734 [extracellular] + pmet_HEXDTRm [mitochondria] → CoA [mitochondria] + H+ [mitochondria] + (Z,Z,Z)-7,10,13-Hexadecatrienoic Acid [mitochondria]
   Genes: ACOT8

417. Hydrolysis of 7, 10, 13-Hexadecatrienoylcoa to 7, 10, 13-Hexadecatrienoic Acid (No3) (HEXDTRmNo3)
   1.5964e-07 prot_Q9NPJ3 [extracellular] + pmet_HEXDTRm [mitochondria] → CoA [mitochondria] + H+ [mitochondria] + (Z,Z,Z)-7,10,13-Hexadecatrienoic Acid [mitochondria]
   Genes: ACOT13

418. Hydrolysis of 7, 10, 13-Hexadecatrienoylcoa to 7, 10, 13-Hexadecatrienoic Acid (No4) (HEXDTRmNo4)
   8.4175e-07 prot_P49753 [extracellular] + pmet_HEXDTRm [mitochondria] → CoA [mitochondria] + H+ [mitochondria] + (Z,Z,Z)-7,10,13-Hexadecatrienoic Acid [mitochondria]
   Genes: ACOT2

419. Beta Oxidation Fatty Acid (arm) (arm_FAOXC1811603m)
   5 CoA + 4 FAD + 5 H2O + 5 NAD+ + oleoyl-CoA → pmet_FAOXC1811603m  (mitochondria)
   Genes: ACADM or ACADS

420. Beta Oxidation Fatty Acid (No1) (FAOXC1811603mNo1)
   1.4468e-05 prot_P11310 [extracellular] + pmet_FAOXC1811603m [mitochondria] → 5 acetyl-CoA [mitochondria] + 4 FADH2 [mitochondria] + 5 H+ [mitochondria] + 5 NADH [mitochondria] + octanoyl-CoA [mitochondria]
   Genes: ACADM

421. Beta Oxidation Fatty Acid (No2) (FAOXC1811603mNo2)
   6.825e-06 prot_P16219 [extracellular] + pmet_FAOXC1811603m [mitochondria] → 5 acetyl-CoA [mitochondria] + 4 FADH2 [mitochondria] + 5 H+ [mitochondria] + 5 NADH [mitochondria] + octanoyl-CoA [mitochondria]
   Genes: ACADS

422. Trans-Tetradec-2-Enoyl Coenzyme A Reductase (reversible) (No2) (r0652_REVNo2)
   0.0016244 prot_Q9BV79 [extracellular] + pmet_r0652_REV [mitochondria] → myristoyl-CoA [mitochondria] + NADP+ [mitochondria]
   Genes: MECR

423. Trans-Tetradec-2-Enoyl Coenzyme A Reductase (No2) (r0652No2)
   2.9301e-06 prot_Q9BV79 [extracellular] + pmet_r0652 [mitochondria] → (2E)-tetradecenoyl-CoA [mitochondria] + H+ [mitochondria] + NADPH [mitochondria]
   Genes: MECR

424. Fatty Acid Beta Oxidation (C16->C16Oh), Mitochondrial (No1) (FAOXC16C16OHmNo1)
   FAD [mitochondria] + H2O [mitochondria] + palmitoyl-CoA [mitochondria] + 2.3837e-06 prot_P49748 [extracellular] + 2.3837e-06 prot_P40939 [extracellular] → FADH2 [mitochondria] + 3-Hydroxyhexadecanoyl Coenzyme A [mitochondria]
   Genes: ACADVL and HADHA

425. Trans-Hexadec-2-Enoyl Coenzyme A Reductase (reversible) (No2) (r0309_REVNo2)
   0.0016244 prot_Q9BV79 [extracellular] + pmet_r0309_REV [mitochondria] → NADP+ [mitochondria] + palmitoyl-CoA [mitochondria]
   Genes: MECR

426. Beta Oxidation Fatty Acid (arm) (arm_FAOXC1811602m)
   5 CoA + 4 FAD + 5 H2O + 5 NAD+ + 11-Octadecenoyl Coenzyme A → pmet_FAOXC1811602m  (mitochondria)
   Genes: ACADM or ACADS

427. Beta Oxidation Fatty Acid (No1) (FAOXC1811602mNo1)
   1.4468e-05 prot_P11310 [extracellular] + pmet_FAOXC1811602m [mitochondria] → 5 acetyl-CoA [mitochondria] + 4 FADH2 [mitochondria] + 5 H+ [mitochondria] + 5 NADH [mitochondria] + octanoyl-CoA [mitochondria]
   Genes: ACADM

428. Beta Oxidation Fatty Acid (No2) (FAOXC1811602mNo2)
   6.825e-06 prot_P16219 [extracellular] + pmet_FAOXC1811602m [mitochondria] → 5 acetyl-CoA [mitochondria] + 4 FADH2 [mitochondria] + 5 H+ [mitochondria] + 5 NADH [mitochondria] + octanoyl-CoA [mitochondria]
   Genes: ACADS

429. Fatty Acid Beta Oxidation (C18:1->C16:1), Mitochondrial (No1) (FAOXC181C161mNo1)
   CoA [mitochondria] + FAD [mitochondria] + H2O [mitochondria] + NAD+ [mitochondria] + 11-Octadecenoyl Coenzyme A [mitochondria] + 6.825e-06 prot_P49748 [extracellular] + 6.825e-06 prot_P40939 [extracellular] + 6.825e-06 prot_P55084 [extracellular] → acetyl-CoA [mitochondria] + FADH2 [mitochondria] + H+ [mitochondria] + NADH [mitochondria] + palmitoleoyl-CoA [mitochondria]
   Genes: ACADVL and HADHA and HADHB

430. Beta Oxidation Fatty Acid (arm) (arm_FAOXC16180m)
   4 CoA + 3 FAD + 4 H2O + 4 NAD+ + palmitoleoyl-CoA → pmet_FAOXC16180m  (mitochondria)
   Genes: ACADM or ACADS

431. Beta Oxidation Fatty Acid (No1) (FAOXC16180mNo1)
   1.4468e-05 prot_P11310 [extracellular] + pmet_FAOXC16180m [mitochondria] → 4 acetyl-CoA [mitochondria] + 3 FADH2 [mitochondria] + 4 H+ [mitochondria] + 4 NADH [mitochondria] + octanoyl-CoA [mitochondria]
   Genes: ACADM

432. Beta Oxidation Fatty Acid (No2) (FAOXC16180mNo2)
   6.825e-06 prot_P16219 [extracellular] + pmet_FAOXC16180m [mitochondria] → 4 acetyl-CoA [mitochondria] + 3 FADH2 [mitochondria] + 4 H+ [mitochondria] + 4 NADH [mitochondria] + octanoyl-CoA [mitochondria]
   Genes: ACADS

433. Fatty Acid Beta Oxidation (C16:1->C14:1), Mitochondrial (No1) (FAOXC161C141mNo1)
   CoA [mitochondria] + FAD [mitochondria] + H2O [mitochondria] + NAD+ [mitochondria] + palmitoleoyl-CoA [mitochondria] + 6.825e-06 prot_P49748 [extracellular] + 6.825e-06 prot_P40939 [extracellular] + 6.825e-06 prot_P55084 [extracellular] → acetyl-CoA [mitochondria] + FADH2 [mitochondria] + H+ [mitochondria] + NADH [mitochondria] + 7-Tetradecenoyl Coenzyme A [mitochondria]
   Genes: ACADVL and HADHA and HADHB

434. Fatty Acid Beta Oxidation (C14:1->C12:1), Mitochondrial (No1) (FAOXC141C121mNo1)
   CoA [mitochondria] + FAD [mitochondria] + H2O [mitochondria] + NAD+ [mitochondria] + 7-Tetradecenoyl Coenzyme A [mitochondria] + 6.825e-06 prot_P49748 [extracellular] + 6.825e-06 prot_P40939 [extracellular] + 6.825e-06 prot_P55084 [extracellular] → acetyl-CoA [mitochondria] + FADH2 [mitochondria] + H+ [mitochondria] + NADH [mitochondria] + 5-Dodecenoyl Coenzyme A [mitochondria]
   Genes: ACADVL and HADHA and HADHB

435. Fatty Acid Beta Oxidation (C12:1->C10:1), Mitochondrial (No1) (FAOXC121C101mNo1)
   CoA [mitochondria] + FAD [mitochondria] + H2O [mitochondria] + NAD+ [mitochondria] + 5-Dodecenoyl Coenzyme A [mitochondria] + 1.5288e-07 prot_P11310 [extracellular] + 1.5288e-07 prot_P30084 [extracellular] + 1.5288e-07 prot_Q16836 [extracellular] + 1.5288e-07 prot_P42765 [extracellular] → acetyl-CoA [mitochondria] + FADH2 [mitochondria] + H+ [mitochondria] + NADH [mitochondria] + trans-3-decenoyl-CoA [mitochondria]
   Genes: ACADM and ECHS1 and HADH and ACAA2

436. Fatty Acid Beta Oxidation (C14:1->C14:1Oh), Mitochondrial (No1) (FAOXC141C141OHmNo1)
   FAD [mitochondria] + H2O [mitochondria] + 7-Tetradecenoyl Coenzyme A [mitochondria] + 2.3837e-06 prot_P49748 [extracellular] + 2.3837e-06 prot_P40939 [extracellular] → FADH2 [mitochondria] + 3-Hydroxy Tetradecenoyl-7 Coenzyme A [mitochondria]
   Genes: ACADVL and HADHA

437. Production of 3-Hydroxyhexadecenoylcoa (No1) (FAOXC161C161OHmNo1)
   FAD [mitochondria] + H2O [mitochondria] + palmitoleoyl-CoA [mitochondria] + 2.3837e-06 prot_P49748 [extracellular] + 2.3837e-06 prot_P40939 [extracellular] → FADH2 [mitochondria] + 3-Hydroxyhexadecenoyl Coenzyme A [mitochondria]
   Genes: ACADVL and HADHA

438. Transport of 11-Octadecenoyl Carnitine into the Mitochondrial Matrix (No2) (OCD11COACPT1No2)
   0.0057438 prot_Q92523 [extracellular] + pmet_OCD11COACPT1 [cytosol] → CoA [cytosol] + 11-Octadecenoyl Carnitine [cytosol]
   Genes: CPT1B

439. (3-Hydroxyisovalerylcoa->3-Hydroxyisovalerylcarnitine) (reversible) (No2) (FAOXC5OHc_REVNo2)
   0.0057438 prot_Q92523 [extracellular] + pmet_FAOXC5OHc_REV [cytosol] → L-carnitine [cytosol] + 3-Hydroxyisovaleryl Coenzyme A [cytosol]
   Genes: CPT1B

440. (3-Hydroxyisovalerylcoa->3-Hydroxyisovalerylcarnitine) (No2) (FAOXC5OHcNo2)
   0.0057438 prot_Q92523 [extracellular] + pmet_FAOXC5OHc [cytosol] → CoA [cytosol] + 3-Hydroxy-Isovaleryl Carnitine [cytosol]
   Genes: CPT1B

441. Production of Glutaryl Carnitine (reversible) (No2) (FAOXC5C5DCc_REVNo2)
   0.0057438 prot_Q92523 [extracellular] + pmet_FAOXC5C5DCc_REV [cytosol] → H+ [cytosol] + L-carnitine [cytosol] + glutaryl-CoA [cytosol]
   Genes: CPT1B

442. Production of Glutaryl Carnitine (No2) (FAOXC5C5DCcNo2)
   0.0057438 prot_Q92523 [extracellular] + pmet_FAOXC5C5DCc [cytosol] → CoA [cytosol] + Glutaryl Carnitine [cytosol]
   Genes: CPT1B

443. Succ->C4Dcc (reversible) (No2) (FAOXC4C4DCc_REVNo2)
   0.0057438 prot_Q92523 [extracellular] + pmet_FAOXC4C4DCc_REV [cytosol] → L-carnitine [cytosol] + succinyl-CoA [cytosol]
   Genes: CPT1B

444. Succ->C4Dcc (No2) (FAOXC4C4DCcNo2)
   0.0057438 prot_Q92523 [extracellular] + pmet_FAOXC4C4DCc [cytosol] → CoA [cytosol] + Succinyl Carnitine [cytosol]
   Genes: CPT1B

445. RE3148C (arm) (arm_RE3148C)
   (7Z,10Z,13Z,16Z)-docosatetraenoyl-CoA + malonyl-CoA → pmet_RE3148C  (cytosol)
   Genes: ELOVL5 or ELOVL6 or ELOVL2

446. RE3148C (No1) (RE3148CNo1)
   0.00010288 prot_Q9NYP7 [extracellular] + pmet_RE3148C [cytosol] → 3-oxo-tetracosa-9,12,15,18,21-all-cis-pentaenoyl-CoA [cytosol] + CO2 [cytosol] + CoA [cytosol] + H+ [cytosol]
   Genes: ELOVL5

447. RE3148C (No2) (RE3148CNo2)
   0.00010288 prot_Q9H5J4 [extracellular] + pmet_RE3148C [cytosol] → 3-oxo-tetracosa-9,12,15,18,21-all-cis-pentaenoyl-CoA [cytosol] + CO2 [cytosol] + CoA [cytosol] + H+ [cytosol]
   Genes: ELOVL6

448. RE3148C (No3) (RE3148CNo3)
   0.00010288 prot_Q9NXB9 [extracellular] + pmet_RE3148C [cytosol] → 3-oxo-tetracosa-9,12,15,18,21-all-cis-pentaenoyl-CoA [cytosol] + CO2 [cytosol] + CoA [cytosol] + H+ [cytosol]
   Genes: ELOVL2

449. Malonylcoa->Malonylcarnitine (reversible) (No2) (FAOXC3DC_REVNo2)
   0.0057438 prot_Q92523 [extracellular] + pmet_FAOXC3DC_REV [cytosol] → L-carnitine [cytosol] + malonyl-CoA [cytosol]
   Genes: CPT1B

450. Malonylcoa->Malonylcarnitine (No2) (FAOXC3DCNo2)
   0.0057438 prot_Q92523 [extracellular] + pmet_FAOXC3DC [cytosol] → CoA [cytosol] + Malonyl Carnitine [cytosol]
   Genes: CPT1B

451. Formation of Dodecanedioyl Carnitine (reversible) (No2) (FAOXC12DCc_REVNo2)
   0.0057438 prot_Q92523 [extracellular] + pmet_FAOXC12DCc_REV [cytosol] → L-carnitine [cytosol] + Dodecanedioyl Coenzyme A [cytosol]
   Genes: CPT1B

452. Formation of Dodecanedioyl Carnitine (No2) (FAOXC12DCcNo2)
   0.0057438 prot_Q92523 [extracellular] + pmet_FAOXC12DCc [cytosol] → CoA [cytosol] + Dodecanedioyl Carnitine [cytosol]
   Genes: CPT1B

453. Production of Adipoylcarnitine (reversible) (No2) (C6DCc_REVNo2)
   0.0057438 prot_Q92523 [extracellular] + pmet_C6DCc_REV [cytosol] → L-carnitine [cytosol] + Adipoyl Coenzyme A [cytosol]
   Genes: CPT1B

454. Production of Adipoylcarnitine (No2) (C6DCcNo2)
   0.0057438 prot_Q92523 [extracellular] + pmet_C6DCc [cytosol] → CoA [cytosol] + Adipoyl Carnitine [cytosol]
   Genes: CPT1B

455. Production of Hexanoylcarnitine (reversible) (No2) (C60CPT1_REVNo2)
   0.0057438 prot_Q92523 [extracellular] + pmet_C60CPT1_REV [cytosol] → hexanoyl-CoA [cytosol] + L-carnitine [cytosol]
   Genes: CPT1B

456. Production of Hexanoylcarnitine (No2) (C60CPT1No2)
   0.0057438 prot_Q92523 [extracellular] + pmet_C60CPT1 [cytosol] → CoA [cytosol] + Hexanoyl Carnitine [cytosol]
   Genes: CPT1B

457. Transport of 2-Methylcrotonoyl Coenzyme A into Cytosol (reversible) (2MB2COAc_REV)
   tiglyl-CoA [cytosol] → tiglyl-CoA [mitochondria]
   Genes: DBI

458. Transport of 2-Methylcrotonoyl Coenzyme A into Cytosol (2MB2COAc)
   tiglyl-CoA [mitochondria] → tiglyl-CoA [cytosol]
   Genes: DBI